One subsystem of Path2Models BMID000000142516, a genome-scale metabolic model of Thermus thermophilus JL-18: 32 reactions and 44 genes.
The model assigns no subsystems; reactions are grouped by the KEGG pathway of their KEGG reaction, so a group may be only a fragment of its pathway. Arrows are two-way because the pipeline did not curate directions.

1. Acetyl-CoA:acetyl-CoA C-acetyltransferase, EC 2.3.1.16, 2.3.1.9
   CoA + acetoacetyl-CoA(4-) <-> 2 acetyl-CoA(4-)  (intracellular)
   Genes: TtJL18_1516
   KEGG R00238

2. acetyl-CoA:enzyme N6-(dihydrolipoyl)lysine S-acetyltransferase, EC 2.3.1.12
   dihydrolipoylprotein + acetyl-CoA(4-) <-> CoA + [Dihydrolipoyllysine-residue acetyltransferase] S-acetyldihydrolipoyllysine  (intracellular)
   Genes: TtJL18_0170 or TtJL18_0221 or TtJL18_0102 or TtJL18_0169 or TtJL18_0222 or TtJL18_1121 or TtJL18_1122
   KEGG R02569

3. R03270, EC 1.2.4.1
   H(+) + [Dihydrolipoyllysine-residue acetyltransferase] S-acetyldihydrolipoyllysine + Thiamine diphosphate <-> 2-Hydroxyethyl-ThPP + Enzyme N6-(lipoyl)lysine  (intracellular)
   Genes: TtJL18_0222 or TtJL18_1121 or TtJL18_1122 or TtJL18_0102 or TtJL18_0169 or TtJL18_0170 or TtJL18_0221
   KEGG R03270

4. pyruvate:thiamin diphosphate acetaldehydetransferase (decarboxylating), EC 1.2.4.1, 2.2.1.6, 4.1.1.1
   H(+) + H(+) + pyruvate + Thiamine diphosphate <-> CO(2) + 2-Hydroxyethyl-ThPP  (intracellular)
   Genes: TtJL18_0222 or TtJL18_1121 or TtJL18_1122 or TtJL18_0838 or TtJL18_0839 or TtJL18_0102 or TtJL18_0169 or TtJL18_0170 or TtJL18_0221
   KEGG R00014

5. ATP:oxaloacetate carboxy-lyase (transphosphorylating;phosphoenolpyruvate-forming), EC 4.1.1.49
   CO(2) + ADP + phosphoenolpyruvate <-> ATP + oxaloacetate  (intracellular)
   Genes: TtJL18_0112 or TtJL18_1445
   KEGG R00341

6. (S)-malate:NAD+ oxidoreductase, EC 1.1.1.299, 1.1.1.37, 1.1.1.38
   H(+) + NADH(2-) + oxaloacetate <-> NAD(+) + (S)-malate  (intracellular)
   Genes: TtJL18_1540
   KEGG R00342

7. (S)-malate hydro-lyase (fumarate-forming), EC 4.2.1.2
   H2O + fumarate(2-) <-> (S)-malate  (intracellular)
   Genes: TtJL18_1517
   KEGG R01082

8. (S)-malate:NAD+ oxidoreductase (decarboxylating), EC 1.1.1.38, 1.1.1.39, 1.1.1.40, 4.1.1.3
   NAD(+) + (S)-malate <-> NADH(2-) + CO(2) + pyruvate  (intracellular)
   Genes: TtJL18_1556
   KEGG R00214

9. phosphate:oxaloacetate carboxy-lyase (adding phosphate;phosphoenolpyruvate-forming), EC 4.1.1.31
   H(+) + oxaloacetate + phosphate <-> CO(2) + H2O + phosphoenolpyruvate  (intracellular)
   Genes: TtJL18_1445 or TtJL18_0112
   KEGG R00345

10. pyruvate:ferredoxin 2-oxidoreductase (CoA-acetylating), EC 1.2.7.-, 1.2.7.1
   H(+) + CO(2) + reduced ferredoxin + acetyl-CoA(4-) <-> CoA + oxidized ferredoxin + pyruvate  (intracellular)
   Genes: TtJL18_0102 or TtJL18_0169 or TtJL18_0170 or TtJL18_0221 or TtJL18_0222 or TtJL18_1121 or TtJL18_1122
   KEGG R01196

11. (S)-Lactate:NAD+ oxidoreductase, EC 1.1.1.27
   H(+) + NADH(2-) + pyruvate <-> (S)-lactate + NAD(+)  (intracellular)
   Genes: TtJL18_0947
   KEGG R00703

12. (S)-Lactate:ferricytochrome-c 2-oxidoreductase, EC 1.1.2.3
   2 H(+) + pyruvate + 2 ferrocytochrome c <-> (S)-lactate + 2 ferricytochrome c  (intracellular)
   Genes: TtJL18_0947
   KEGG R00196

13. (S)-Lactate:oxaloacetate oxidoreductase, EC 1.1.99.7
   pyruvate + (S)-malate <-> (S)-lactate + oxaloacetate  (intracellular)
   Genes: TtJL18_0947
   KEGG R01447

14. GTP:oxaloacetate carboxy-lyase (adding GTP;phosphoenolpyruvate-forming), EC 4.1.1.32
   H(+) + oxaloacetate + GTP <-> CO(2) + GDP(2-) + phosphoenolpyruvate  (intracellular)
   Genes: TtJL18_0112 or TtJL18_1445
   KEGG R00431

15. ITP:oxaloacetate carboxy-lyase (adding ITP; phosphoenolpyruvate-forming), EC 4.1.1.32, 4.1.1.49
   H(+) + CO(2) + phosphoenolpyruvate + IDP <-> ITP(3-) + oxaloacetate  (intracellular)
   Genes: TtJL18_0112 or TtJL18_1445
   KEGG R00726

16. (S)-malate:NADP+ oxidoreductase, EC 1.1.1.299, 1.1.1.82
   H(+) + oxaloacetate + NADPH <-> NADP(+) + (S)-malate  (intracellular)
   Genes: TtJL18_1540
   KEGG R00343

17. acetyl-CoA:glyoxylate C-acetyltransferase (thioester-hydrolysing, carboxymethyl-forming), EC 2.3.3.9, 4.1.3.2
   H2O + acetyl-CoA(4-) + glyoxylate <-> H(+) + CoA + (S)-malate  (intracellular)
   Genes: TtJL18_1570
   KEGG R00472

18. ATP:pyruvate 2-O-phosphotransferase, EC 2.7.1.40
   pyruvate + ATP <-> H(+) + ADP + phosphoenolpyruvate  (intracellular)
   Genes: TtJL18_0004 or TtJL18_0225 or TtJL18_0544
   KEGG R00200

19. ATP:pyruvate,water phosphotransferase, EC 2.7.9.2
   H2O + pyruvate + ATP <-> 2 H(+) + AMP + phosphoenolpyruvate + phosphate  (intracellular)
   Genes: TtJL18_0544 or TtJL18_0004
   KEGG R00199

20. NTP:pyruvate O2-phosphotransferase, EC 2.7.1.40
   pyruvate + ribonucleoside triphosphate <-> ribonucleoside diphosphate + phosphoenolpyruvate  (intracellular)
   Genes: TtJL18_0004 or TtJL18_0544
   KEGG R02320

21. enzyme N6-(dihydrolipoyl)lysine:NAD+ oxidoreductase, EC 1.8.1.4
   H(+) + NADH(2-) + Enzyme N6-(lipoyl)lysine <-> dihydrolipoylprotein + NAD(+)  (intracellular)
   Genes: TtJL18_0102 or TtJL18_0169 or TtJL18_0100 or TtJL18_0101 or TtJL18_2042 or TtJL18_2043 or TtJL18_0173 or TtJL18_0174 or TtJL18_0170 or TtJL18_0221 or TtJL18_0222 or TtJL18_1121 or TtJL18_1122
   KEGG R07618

22. acetaldehyde:NAD+ oxidoreductase (CoA-acetylating), EC 1.2.1.10
   H(+) + NADH(2-) + acetyl-CoA(4-) <-> CoA + acetaldehyde + NAD(+)  (intracellular)
   Genes: TtJL18_2428
   KEGG R00228

23. Acetyl-CoA:formate C-acetyltransferase, EC 1.97.1.4, 2.3.1.54
   CoA + pyruvate <-> acetyl-CoA(4-) + formate  (intracellular)
   Genes: TtJL18_0102 or TtJL18_0169 or TtJL18_0170 or TtJL18_0221 or TtJL18_0222 or TtJL18_1121 or TtJL18_1122
   KEGG R00212

24. acetyl-CoA:3-methyl-2-oxobutanoate C-acetyltransferase (thioester-hydrolysing, carboxymethyl-forming), EC 2.3.3.13, 4.1.3.12
   H2O + acetyl-CoA(4-) + 3-methyl-2-oxobutanoate <-> H(+) + CoA + (2S)-2-isopropylmalate(2-)  (intracellular)
   Genes: TtJL18_0841 or TtJL18_0843
   KEGG R01213

25. acetyl-CoA:2-oxoglutarate C-acetyltransferase (thioester-hydrolysing, carboxymethyl forming), EC 2.3.3.14, 4.1.3.21
   H2O + 2-oxoglutarate + acetyl-CoA(4-) <-> H(+) + (2R)-homocitrate + CoA  (intracellular)
   Genes: TtJL18_1996
   KEGG R00271

26. acetyl adenylate:CoA acetyltransferase, EC 6.2.1.1
   H(+) + AMP + acetyl-CoA(4-) <-> CoA + acetyl AMP  (intracellular)
   Genes: TtJL18_0764 or TtJL18_0798 or TtJL18_0799 or TtJL18_0800
   KEGG R00236

27. ATP:acetate adenylyltransferase, EC 6.2.1.1
   H(+) + acetate + ATP <-> diphosphate(3-) + acetyl AMP  (intracellular)
   Genes: TtJL18_0764 or TtJL18_0798 or TtJL18_0799 or TtJL18_0800
   KEGG R00316

28. Acetyl-CoA:carbon-dioxide ligase (ADP-forming), EC 6.4.1.2
   H(+) + malonyl-CoA(5-) + ADP + phosphate <-> acetyl-CoA(4-) + ATP + bicarbonate  (intracellular)
   Genes: TtJL18_0276 or TtJL18_0277 or TtJL18_0936 or TtJL18_0937
   KEGG R00742

29. Acetate:CoA ligase (ADP-forming), EC 6.2.1.13
   CoA + acetate + ATP <-> acetyl-CoA(4-) + ADP + phosphate  (intracellular)
   Genes: TtJL18_0764 or TtJL18_0798 or TtJL18_0799 or TtJL18_0800
   KEGG R00229

30. (R)-S-Lactoylglutathione hydrolase, EC 3.1.2.6
   H(+) + (R)-lactate + glutathione <-> (R)-S-lactoylglutathionate(1-) + H2O  (intracellular)
   Genes: TtJL18_1210
   KEGG R01736

31. Acetyl phosphate phosphohydrolase, EC 3.6.1.7
   H2O + acetyl phosphate(2-) <-> H(+) + acetate + phosphate  (intracellular)
   Genes: TtJL18_1508
   KEGG R00317

32. Succinate:ubiquinone oxidoreductase, EC 1.3.5.1
   succinate(2-) + Ubiquinone <-> Ubiquinol + fumarate(2-)  (intracellular)
   Genes: TtJL18_0591 or TtJL18_0592 or TtJL18_0593 or TtJL18_0594
   KEGG R02164

Genes: TtJL18_0222, TtJL18_1121, TtJL18_1122, TtJL18_0838, TtJL18_0839, TtJL18_0102, TtJL18_0169, TtJL18_0170, TtJL18_0221, TtJL18_0947, TtJL18_0004, TtJL18_0225, TtJL18_0544, TtJL18_0100, TtJL18_0101, TtJL18_2042, TtJL18_2043, TtJL18_0173, TtJL18_0174, TtJL18_0112, TtJL18_1445, TtJL18_1517, TtJL18_1540, TtJL18_1516, TtJL18_0841, TtJL18_0843, TtJL18_1996, TtJL18_2428, TtJL18_1210, TtJL18_1556, TtJL18_1570, TtJL18_0764, TtJL18_0798, TtJL18_0799, TtJL18_0800, TtJL18_0276, TtJL18_0277, TtJL18_0936, TtJL18_0937, TtJL18_1508, TtJL18_0591, TtJL18_0592, TtJL18_0593, TtJL18_0594

Subsystem: Pyruvate metabolism